Cornified envelope formation - Streptococcus pyogenes MGAS9429 (serotype M12)
KEGG pathway spk04382
Organism: Streptococcus pyogenes MGAS9429 (serotype M12) (Prokaryotes > Bacteria > Bacilli > Streptococcus)
Genes are placed on KEGG's reference pathway by orthology. The organism may not use every step.
Class: Organismal Systems > Development and regeneration

Genes
  pepC (MGAS9429_Spy1352): aminopeptidase C [K01372; EC 3.4.22.40]
  hutH (MGAS9429_Spy1788): histidine ammonia-lyase [K01745; EC 4.3.1.3]
